Carbon metabolism - Blautia massiliensis
KEGG pathway bmas01200
Organism: Blautia massiliensis (Prokaryotes > Bacteria > Clostridia > Blautia)
The steps and any description are KEGG's general ones. This genome's genes are matched to them by orthology.
Class: Pathway map

Glycolysis (Embden-Meyerhof pathway), glucose => pyruvate (module M00001, complete in this genome)
1) alpha-D-Glucose => alpha-D-Glucose 6-phosphate. ATP + alpha-D-Glucose <=> ADP + alpha-D-Glucose 6-phosphate (R01786, EC 2.7.1.2). Catalysed by glucokinase: LK422_13310.
2) alpha-D-Glucose 6-phosphate <=> D-Fructose 6-phosphate (R13199, EC 5.3.1.9). Catalysed by glucose-6-phosphate isomerase: LK422_04475, LK422_06815.
3) D-Fructose 6-phosphate => D-Fructose 1,6-bisphosphate. ATP + D-Fructose 6-phosphate <=> ADP + D-Fructose 1,6-bisphosphate (R00756, EC 2.7.1.11). Catalysed by 6-phosphofructokinase 1: pfkA (LK422_17170); ATP-dependent phosphofructokinase / diphosphate-dependent phosphofructokinase: LK422_02530, LK422_04245.
4) D-Fructose 1,6-bisphosphate <=> Glycerone phosphate + D-Glyceraldehyde 3-phosphate (R01068, EC 4.1.2.13). Catalysed by fructose-bisphosphate aldolase, class II: LK422_04465, LK422_11315, fba (LK422_11945).
5) Glycerone phosphate <=> D-Glyceraldehyde 3-phosphate. D-Glyceraldehyde 3-phosphate <=> Glycerone phosphate (R01015, EC 5.3.1.1). Catalysed by triosephosphate isomerase (TIM): tpiA (LK422_12600).
6) D-Glyceraldehyde 3-phosphate <=> 3-Phospho-D-glyceroyl phosphate. D-Glyceraldehyde 3-phosphate + Orthophosphate + NAD+ <=> 3-Phospho-D-glyceroyl phosphate + NADH + H+ (R01061, EC 1.2.1.12). Catalysed by glyceraldehyde 3-phosphate dehydrogenase (phosphorylating): gap (LK422_12610).
7) 3-Phospho-D-glyceroyl phosphate <=> 3-Phospho-D-glycerate. ATP + 3-Phospho-D-glycerate <=> ADP + 3-Phospho-D-glyceroyl phosphate (R01512, EC 2.7.2.3). Catalysed by phosphoglycerate kinase: LK422_12605.
8) 3-Phospho-D-glycerate <=> 2-Phospho-D-glycerate. 2-Phospho-D-glycerate <=> 3-Phospho-D-glycerate (R01518, EC 5.4.2.12). Catalysed by 2,3-bisphosphoglycerate-independent phosphoglycerate mutase: gpmI (LK422_12575).
9) 2-Phospho-D-glycerate <=> Phosphoenolpyruvate. 2-Phospho-D-glycerate <=> Phosphoenolpyruvate + H2O (R00658, EC 4.2.1.11). Catalysed by enolase 1/2/3: eno (LK422_05895), eno (LK422_11400).
10) Phosphoenolpyruvate => Pyruvate. ATP + Pyruvate <=> ADP + Phosphoenolpyruvate (R00200, EC 2.7.1.40). Catalysed by pyruvate kinase: pyk (LK422_06430).

Pentose phosphate pathway, non-oxidative phase, fructose-6P => ribose-5P (module M00007, complete in this genome)
1) D-Fructose 6-phosphate + D-Glyceraldehyde 3-phosphate <=> D-Erythrose 4-phosphate + D-Xylulose 5-phosphate (R01067, EC 2.2.1.1). Catalysed by transketolase: LK422_02560, LK422_02565.
2) D-Erythrose 4-phosphate + D-Fructose 6-phosphate <=> Sedoheptulose 7-phosphate + D-Glyceraldehyde 3-phosphate. Sedoheptulose 7-phosphate + D-Glyceraldehyde 3-phosphate <=> D-Erythrose 4-phosphate + D-Fructose 6-phosphate (R08575, EC 2.2.1.2). Catalysed by transaldolase: fsa (LK422_02555).
3) Sedoheptulose 7-phosphate + D-Glyceraldehyde 3-phosphate <=> D-Ribose 5-phosphate + D-Xylulose 5-phosphate (R01641, EC 2.2.1.1). Catalysed by transketolase: LK422_02560, LK422_02565.
4) D-Xylulose 5-phosphate <=> D-Ribulose 5-phosphate. D-Ribulose 5-phosphate <=> D-Xylulose 5-phosphate (R01529, EC 5.1.3.1). Catalysed by ribulose-phosphate 3-epimerase: rpe (LK422_14395).
5) D-Ribulose 5-phosphate <=> D-Ribose 5-phosphate. D-Ribose 5-phosphate <=> D-Ribulose 5-phosphate (R01056, EC 5.3.1.6). Catalysed by ribose 5-phosphate isomerase B: rpiB (LK422_04610).

Serine biosynthesis, glycerate-3P => serine (module M00020, complete in this genome)
1) 3-Phospho-D-glycerate => 3-Phosphonooxypyruvate. 3-Phospho-D-glycerate + NAD+ <=> 3-Phosphonooxypyruvate + NADH + H+ (R01513, EC 1.1.1.95). Catalysed by D-3-phosphoglycerate dehydrogenase / 2-oxoglutarate reductase: LK422_04710.
2) 3-Phosphonooxypyruvate => O-Phospho-L-serine. O-Phospho-L-serine + 2-Oxoglutarate <=> 3-Phosphonooxypyruvate + L-Glutamate (R04173, EC 2.6.1.52). Catalysed by phosphoserine aminotransferase: serC (LK422_04705).
3) O-Phospho-L-serine => L-Serine. O-Phospho-L-serine + H2O <=> L-Serine + Orthophosphate (R00582, EC 3.1.3.3). Catalysed by phosphoserine / homoserine phosphotransferase: thrH (LK422_09880).

Citrate cycle, first carbon oxidation, oxaloacetate => 2-oxoglutarate (module M00010, complete in this genome)
1) Oxaloacetate + Acetyl-CoA <=> Citrate. Citrate + CoA <=> Acetyl-CoA + H2O + Oxaloacetate (R00351, EC 2.3.3.1, 2.3.3.5). Catalysed by citrate synthase: LK422_07215, LK422_11245.
2) Citrate => Isocitrate. Citrate <=> cis-Aconitate + H2O (R01325, EC 4.2.1.3). Catalysed by aconitate hydratase: LK422_15130. Then: Isocitrate <=> cis-Aconitate + H2O (R01900, EC 4.2.1.3). Catalysed by aconitate hydratase: LK422_15130. Alternatively: Citrate <=> Isocitrate (R01324, EC 4.2.1.3). Catalysed by aconitate hydratase: LK422_15130.
3) Isocitrate => 2-Oxoglutarate. Isocitrate + NADP+ <=> Oxalosuccinate + NADPH + H+ (R01899, EC 1.1.1.42). Catalysed by isocitrate dehydrogenase: LK422_06370. Then: Oxalosuccinate <=> 2-Oxoglutarate + CO2 (R00268, EC 1.1.1.42). Catalysed by isocitrate dehydrogenase: LK422_06370. Alternatively: Isocitrate + NADP+ <=> 2-Oxoglutarate + CO2 + NADPH + H+ (R00267, EC 1.1.1.42). Catalysed by isocitrate dehydrogenase: LK422_06370.

Cysteine biosynthesis, serine => cysteine (module M00021, complete in this genome)
1) L-Serine => O-Acetyl-L-serine. L-Serine + Acetyl-CoA <=> O-Acetyl-L-serine + CoA (R00586, EC 2.3.1.30). Catalysed by serine O-acetyltransferase: LK422_11835.
2) O-Acetyl-L-serine + Hydrogen sulfide => L-Cysteine. O-Acetyl-L-serine + Hydrogen sulfide <=> L-Cysteine + Acetate (R00897, EC 2.5.1.47). Catalysed by cysteine synthase: cysK (LK422_15245).

Phosphate acetyltransferase-acetate kinase pathway, acetyl-CoA => acetate (module M00579, complete in this genome)
1) Acetyl-CoA <=> Acetyl phosphate. Acetyl-CoA + Orthophosphate <=> CoA + Acetyl phosphate (R00230, EC 2.3.1.8). Catalysed by phosphate acetyltransferase: pta (LK422_06520); putative phosphotransacetylase: LK422_13440.
2) Acetyl phosphate <=> Acetate. ATP + Acetate <=> ADP + Acetyl phosphate (R00315, EC 2.7.2.1). Catalysed by acetate kinase: LK422_06525.

Reductive acetyl-CoA pathway (Wood-Ljungdahl pathway) (module M00377, partly present)
1) CO2 <=> CO. CO + H2O + 2 Oxidized ferredoxin <=> CO2 + 2 Reduced ferredoxin + 2 H+ (R07157, EC 1.2.7.4). Catalysed by anaerobic carbon-monoxide dehydrogenase catalytic subunit: cooS (LK422_06245).
2) From the substrate of step 1: CO2 => Formate. Reaction R00134 or R12754. No gene is listed for this step.
3) Formate + Tetrahydrofolate => 10-Formyltetrahydrofolate. Tetrahydrofolate + Formate + ATP <=> ADP + Orthophosphate + 10-Formyltetrahydrofolate (R00943, EC 6.3.4.3). Catalysed by formate--tetrahydrofolate ligase: LK422_03985, LK422_06285.
4) 10-Formyltetrahydrofolate => 5,10-Methenyltetrahydrofolate. 5,10-Methenyltetrahydrofolate + H2O <=> 10-Formyltetrahydrofolate + H+ (R01655, EC 3.5.4.9). Catalysed by methylenetetrahydrofolate dehydrogenase (NADP+) / methenyltetrahydrofolate cyclohydrolase: LK422_06295; methenyltetrahydrofolate cyclohydrolase: LK422_06290.
5) 5,10-Methenyltetrahydrofolate => 5,10-Methylenetetrahydrofolate. 5,10-Methylenetetrahydrofolate + NADP+ <=> 5,10-Methenyltetrahydrofolate + NADPH (R01220, EC 1.5.1.5). Catalysed by methylenetetrahydrofolate dehydrogenase (NADP+) / methenyltetrahydrofolate cyclohydrolase: LK422_06295.
6) 5,10-Methylenetetrahydrofolate => 5-Methyltetrahydrofolate. 5-Methyltetrahydrofolate + NAD+ <=> 5,10-Methylenetetrahydrofolate + NADH + H+ (R07168, EC 1.5.1.54). Catalysed by methylenetetrahydrofolate reductase (NADH): LK422_06235, LK422_14735.
7) CO + 5-Methyltetrahydrofolate => Tetrahydrofolate + Acetyl-CoA. 5-Methyltetrahydrofolate + Co(I) corrinoid protein + H+ <=> Methyl-Co(III) corrinoid protein + Tetrahydrofolate (R02289, EC 2.1.1.258). Catalysed by 5-methyltetrahydrofolate corrinoid/iron sulfur protein methyltransferase: LK422_06270, LK422_09505. Then: Acetyl-CoA + Co(I) corrinoid protein + H+ <=> CO + Methyl-Co(III) corrinoid protein + CoA (R08433, EC 2.3.1.169). Catalysed by acetyl-CoA synthase: cdhC (LK422_06255). Alternatively: Tetrahydrofolate + Acetyl-CoA <=> 5-Methyltetrahydrofolate + CoA + CO (R10243, EC 2.1.1.258, 2.3.1.169). Catalysed by acetyl-CoA decarbonylase/synthase, CODH/ACS complex subunit delta: LK422_06260; acetyl-CoA decarbonylase/synthase, CODH/ACS complex subunit gamma: LK422_06265; acetyl-CoA synthase: cdhC; 5-methyltetrahydrofolate corrinoid/iron sulfur protein methyltransferase: LK422_06270, LK422_09505.

Semi-phosphorylative Entner-Doudoroff pathway, gluconate => glycerate-3P (module M00308, partly present)
1) D-Gluconic acid => 2-Dehydro-3-deoxy-D-gluconate. Reaction R01538. No gene is listed for this step.
2) 2-Dehydro-3-deoxy-D-gluconate => 2-Dehydro-3-deoxy-6-phospho-D-gluconate. ATP + 2-Dehydro-3-deoxy-D-gluconate <=> ADP + 2-Dehydro-3-deoxy-6-phospho-D-gluconate (R01541, EC 2.7.1.45). Catalysed by 2-dehydro-3-deoxygluconokinase: LK422_13205, LK422_16090.
3) 2-Dehydro-3-deoxy-6-phospho-D-gluconate <=> D-Glyceraldehyde 3-phosphate + Pyruvate (R05605, EC 4.1.2.14). Catalysed by 2-dehydro-3-deoxyphosphogluconate aldolase / (4S)-4-hydroxy-2-oxoglutarate aldolase: LK422_13200, LK422_16095.
4) D-Glyceraldehyde 3-phosphate <=> 3-Phospho-D-glyceroyl phosphate. Reaction R01061 (gap), as in step 6 of module M00001.
5) 3-Phospho-D-glyceroyl phosphate <=> 3-Phospho-D-glycerate. Reaction R01512 (LK422_12605), as in step 7 of module M00001.

Further reactions
* Acetyl-CoA => Malonyl-CoA. ATP + Acetyl-CoA + HCO3- <=> ADP + Orthophosphate + Malonyl-CoA (R00742, EC 6.4.1.2). Catalysed by acetyl-CoA carboxylase, biotin carboxylase subunit: LK422_02030; acetyl-CoA carboxylase biotin carboxyl carrier protein: accB (LK422_02020).
* Succinate <=> Fumarate. Quinone + Succinate <=> Hydroquinone + Fumarate (R02164, EC 1.3.5.1). Catalysed by succinate dehydrogenase iron-sulfur subunit: LK422_10855.
* Fumarate <=> (S)-Malate. (S)-Malate <=> Fumarate + H2O (R01082, EC 4.2.1.2). Catalysed by fumarate hydratase subunit alpha: LK422_09960; fumarate hydratase subunit beta: LK422_09955.
* Acetyl-CoA <=> Pyruvate. 2 Reduced ferredoxin + Acetyl-CoA + CO2 + 2 H+ <=> 2 Oxidized ferredoxin + Pyruvate + CoA (R01196, EC 1.2.7.1). Catalysed by pyruvate-ferredoxin/flavodoxin oxidoreductase: nifJ (LK422_09425).
* D-Erythrose 4-phosphate + Glycerone phosphate => Sedoheptulose 1,7-bisphosphate. Sedoheptulose 1,7-bisphosphate <=> Glycerone phosphate + D-Erythrose 4-phosphate (R01829, EC 4.1.2.13). Catalysed by fructose-bisphosphate aldolase, class II: LK422_04465, LK422_11315, fba.
* Acetyl-CoA <=> Pyruvate. Pyruvate + CoA + Oxidized flavodoxin <=> Acetyl-CoA + CO2 + Reduced flavodoxin (R10866, EC 1.2.8.1). Catalysed by pyruvate-ferredoxin/flavodoxin oxidoreductase: nifJ.
* D-Glucono-1,5-lactone 6-phosphate => 6-Phospho-D-gluconate. D-Glucono-1,5-lactone 6-phosphate + H2O <=> 6-Phospho-D-gluconate (R02035, EC 3.1.1.31). Catalysed by 6-phosphogluconolactonase: LK422_06410.
* (S)-Malate <=> Pyruvate. (S)-Malate + NAD+ <=> Pyruvate + CO2 + NADH + H+ (R00214, EC 1.1.1.38). Catalysed by malate dehydrogenase (oxaloacetate-decarboxylating): LK422_14615.
* Coenzyme M 7-mercaptoheptanoylthreonine-phosphate heterodisulfide => Coenzyme B + Coenzyme M. Coenzyme B + Coenzyme M + 2 Oxidized ferredoxin <=> Coenzyme M 7-mercaptoheptanoylthreonine-phosphate heterodisulfide + 2 Reduced ferredoxin + 2 H+ (R11931, EC 1.8.7.3). Catalysed by heterodisulfide reductase subunit A2: LK422_09995; heterodisulfide reductase subunit B2: LK422_10005; heterodisulfide reductase subunit C2: LK422_10000.
* Coenzyme M 7-mercaptoheptanoylthreonine-phosphate heterodisulfide => Coenzyme B + Coenzyme M. Coenzyme B + Coenzyme M + 2 Coenzyme F420 + 2 Reduced ferredoxin + 2 H+ <=> Coenzyme M 7-mercaptoheptanoylthreonine-phosphate heterodisulfide + 2 Reduced coenzyme F420 + 2 Oxidized ferredoxin (R11928, EC 1.8.98.4). Catalysed by heterodisulfide reductase subunit A2: LK422_09995; heterodisulfide reductase subunit B2: LK422_10005; heterodisulfide reductase subunit C2: LK422_10000.
* Coenzyme M 7-mercaptoheptanoylthreonine-phosphate heterodisulfide => Coenzyme B + Coenzyme M. Coenzyme B + Coenzyme M + 2 Reduced ferredoxin + 2 H+ <=> Coenzyme M 7-mercaptoheptanoylthreonine-phosphate heterodisulfide + 2 Oxidized ferredoxin + 2 Hydrogen (R11943, EC 1.8.98.5). Catalysed by heterodisulfide reductase subunit A2: LK422_09995; heterodisulfide reductase subunit B2: LK422_10005; heterodisulfide reductase subunit C2: LK422_10000; F420-non-reducing hydrogenase iron-sulfur subunit: LK422_09990.
* Coenzyme M 7-mercaptoheptanoylthreonine-phosphate heterodisulfide => Coenzyme B + Coenzyme M. Coenzyme B + Coenzyme M + 2 Reduced ferredoxin + 2 CO2 + 2 H+ <=> Coenzyme M 7-mercaptoheptanoylthreonine-phosphate heterodisulfide + 2 Oxidized ferredoxin + 2 Formate (R11944, EC 1.8.98.6). Catalysed by formate dehydrogenase (coenzyme F420) beta subunit: LK422_09985; heterodisulfide reductase subunit A2: LK422_09995; heterodisulfide reductase subunit B2: LK422_10005; heterodisulfide reductase subunit C2: LK422_10000; F420-non-reducing hydrogenase iron-sulfur subunit: LK422_09990.
* Acetyl-CoA => 5-Methyl-5,6,7,8-tetrahydromethanopterin. Acetyl-CoA + 5,6,7,8-Tetrahydromethanopterin <=> CoA + 5-Methyl-5,6,7,8-tetrahydromethanopterin + CO (R09096). Catalysed by acetyl-CoA decarbonylase/synthase, CODH/ACS complex subunit delta: LK422_06260; acetyl-CoA decarbonylase/synthase, CODH/ACS complex subunit gamma: LK422_06265.
* 3-Oxopropanoate => Acetyl-CoA. 3-Oxopropanoate + CoA + NAD+ <=> Acetyl-CoA + CO2 + NADH + H+ (R00705, EC 1.2.1.18, 1.2.1.27). Catalysed by malonate-semialdehyde dehydrogenase (acetylating) / methylmalonate-semialdehyde dehydrogenase: LK422_15895.
* 3-Oxopropanoate => Acetyl-CoA. 3-Oxopropanoate + CoA + NADP+ <=> Acetyl-CoA + CO2 + NADPH + H+ (R00706, EC 1.2.1.18). Catalysed by malonate-semialdehyde dehydrogenase (acetylating) / methylmalonate-semialdehyde dehydrogenase: LK422_15895.
* Oxaloacetate => Phosphoenolpyruvate. ATP + Oxaloacetate <=> ADP + Phosphoenolpyruvate + CO2 (R00341, EC 4.1.1.49). Catalysed by phosphoenolpyruvate carboxykinase (ATP): pckA (LK422_13830).
* CO => Acetyl-CoA. Acetyl-CoA + Tetrahydrosarcinapterin <=> CoA + 5-Methyl-H4SPT + CO (R10219). Catalysed by acetyl-CoA decarbonylase/synthase, CODH/ACS complex subunit delta: LK422_06260; acetyl-CoA decarbonylase/synthase, CODH/ACS complex subunit gamma: LK422_06265.
* D-Ribose 5-phosphate <=> 5-Phospho-alpha-D-ribose 1-diphosphate. ATP + D-Ribose 5-phosphate <=> AMP + 5-Phospho-alpha-D-ribose 1-diphosphate (R01049, EC 2.7.6.1). Catalysed by ribose-phosphate pyrophosphokinase: LK422_02430, LK422_06195.
* alpha-D-Glucose 6-phosphate <=> beta-D-Fructose 6-phosphate (R02740, EC 5.3.1.9). Catalysed by glucose-6-phosphate isomerase: LK422_04475, LK422_06815.
* L-Serine => Ammonia + Pyruvate. L-Serine <=> Pyruvate + Ammonia (R00220, EC 4.3.1.17, 4.3.1.19). Catalysed by L-serine dehydratase: sdaAA (LK422_03850), sdaAB (LK422_03855); threonine dehydratase: ilvA (LK422_06590).
* Ammonia => Carbamoyl phosphate. ATP + Ammonia + HCO3- <=> ADP + Carbamoyl phosphate + H2O (R00150, EC 2.7.2.2). Catalysed by carbamate kinase: LK422_14455.
* Formate => CO2. Formate + Coenzyme F420 <=> CO2 + Reduced coenzyme F420 (R10797, EC 1.17.98.3). Catalysed by formate dehydrogenase (coenzyme F420) beta subunit: LK422_09985.

Other genes on the map
* LK422_14740: methylenetetrahydrofolate reductase C-terminal domain-containing protein [K25007]
* rsxC (LK422_14745): electron transport complex subunit RsxC [K25008; EC 7.-.-.-]

Modules complete in this genome
* Serine biosynthesis, glycerate-3P => serine (M00020)
* Cysteine biosynthesis, serine => cysteine (M00021)
* Citrate cycle, first carbon oxidation, oxaloacetate => 2-oxoglutarate (M00010)
* Glycolysis, core module involving three-carbon compounds (M00002)
* PRPP biosynthesis, ribose-5P => PRPP (M00005)
* Glycolysis (Embden-Meyerhof pathway), glucose => pyruvate (M00001)
* Pentose phosphate pathway, non-oxidative phase, fructose-6P => ribose-5P (M00007)
* Phosphate acetyltransferase-acetate kinase pathway, acetyl-CoA => acetate (M00579)
* Pyruvate oxidation, pyruvate => acetyl-CoA (M00307)
